One subsystem of EMBL GEMs Carnobacterium maltaromaticum LMA28, a genome-scale metabolic model of Carnobacterium maltaromaticum LMA28: 64 reactions and 12 genes.
The model file names no subsystems; reactions are grouped by the subsystem or pathway that their identifiers have in BiGG, VMH, KEGG or MetaCyc, so a group may be only a fragment of its pathway.

reaction | equation | compartment | EC | gene rule | PMID
Acyl-(acyl carrier protein):phosphate acyltransferase (C12:0) | Dodecanoyl-ACP (n-C12:0ACP) + H+ + Phosphate → Acyl carrier protein + Dodecanoly-phosphate (n-C12:0) | cytosol | - | WP_015076206.1 | -
Acyl-phosphate:glycerol-3-phosphate acyltransferase (C12:0) | Dodecanoly-phosphate (n-C12:0) + Glycerol 3-phosphate → 1-dodecanoyl-sn-glycerol 3-phosphate + H+ + Phosphate | cytosol | - | WP_010052907.1 | -
1-tetradecanoyl-sn-glycerol 3-phosphate O-acyltransferase (n-C12:0) | 1-dodecanoyl-sn-glycerol 3-phosphate + Dodecanoyl-ACP (n-C12:0ACP) → Acyl carrier protein + 1,2-didodecanoyl-sn-glycerol 3-phosphate | cytosol | 2.3.1.51 | - | -
CDP-diacylglycerol synthetase (n-C12:0) | CTP + H+ + 1,2-didodecanoyl-sn-glycerol 3-phosphate → CDP-1,2-didodecanoylglycerol + Diphosphate | cytosol | 2.7.7.41 | WP_015076667.1 | -
Phosphatidylglycerol synthase (n-C12:0) | CDP-1,2-didodecanoylglycerol + Glycerol 3-phosphate → CMP + H+ + Phosphatidylglycerophosphate (didodecanoyl, n-C12:0) | cytosol | 2.7.8.5 | - | -
Phosphatidylserine syntase (n-C12:0) | CDP-1,2-didodecanoylglycerol + L-Serine → CMP + H+ + Phosphatidylserine (didodecanoyl, n-C12:0) | cytosol | 2.7.8.8 | - | -
Phosphatidylserine decarboxylase (n-C12:0) | H+ + Phosphatidylserine (didodecanoyl, n-C12:0) → CO2 + Phosphatidylethanolamine (didodecanoyl, n-C12:0) | cytosol | 4.1.1.65 | - | -
Acyl-(acyl carrier protein):phosphate acyltransferase (C14:0) | H+ + Myristoyl-ACP (n-C14:0ACP) + Phosphate → Acyl carrier protein + Tetradecanoyl-phosphate (n-C14:0) | cytosol | - | WP_015076206.1 | -
Acylphosphatase (C14:0) | H2O + Tetradecanoyl-phosphate (n-C14:0) → 2 H+ + Phosphate + Tetradecanoate (n-C14:0) | cytosol | - | - | -
2-acyl-glycerophospho-ethanolamine acyltransferase (n-C14:0) | 2-Acyl-sn-glycero-3-phosphoethanolamine (n-C14:0) + ATP + Tetradecanoate (n-C14:0) → AMP + Phosphatidylethanolamine (ditetradecanoyl, n-C14:0) + Diphosphate | cytosol | - | - | -
Acyl-(acyl carrier protein):phosphate acyltransferase (C14:1) | H+ + Phosphate + Cis-tetradec-7-enoyl-[acyl-carrier protein] (n-C14:1) → Acyl carrier protein + Tetradecanoyl-phosphate (n-C14:1) | cytosol | - | WP_015076206.1 | -
Acyl-phosphate:glycerol-3-phosphate acyltransferase (C14:1) | Glycerol 3-phosphate + Tetradecanoyl-phosphate (n-C14:1) → 1-tetradec-7-enoyl-sn-glycerol 3-phosphate + H+ + Phosphate | cytosol | - | WP_010052907.1 | -
1-tetradec-7-enoyl-sn-glycerol 3-phosphate O-acyltransferase (n-C14:1) | 1-tetradec-7-enoyl-sn-glycerol 3-phosphate + Cis-tetradec-7-enoyl-[acyl-carrier protein] (n-C14:1) → Acyl carrier protein + 1,2-ditetradec-7-enoyl-sn-glycerol 3-phosphate | cytosol | 2.3.1.51 | - | -
Acylphosphatase (C14:1) | H2O + Tetradecanoyl-phosphate (n-C14:1) → 2 H+ + Phosphate + Tetradecenoate (n-C14:1) | cytosol | - | - | -
Acyl-(acyl carrier protein):phosphate acyltransferase (C16:0) | H+ + Palmitoyl-ACP (n-C16:0ACP) + Phosphate → Acyl carrier protein + Hexadecanoyl-phosphate (n-C16:0) | cytosol | - | WP_015076206.1 | -
Acylphosphatase (C16:0) | H2O + Hexadecanoyl-phosphate (n-C16:0) → 2 H+ + Hexadecanoate (n-C16:0) + Phosphate | cytosol | - | - | -
2-acyl-glycerophospho-ethanolamine acyltransferase (n-C16:0) | 2-Acyl-sn-glycero-3-phosphoethanolamine (n-C16:0) + ATP + Hexadecanoate (n-C16:0) → AMP + Phosphatidylethanolamine (dihexadecanoyl, n-C16:0) + Diphosphate | cytosol | 2.3.1.40 | - | -
Acyl-(acyl carrier protein):phosphate acyltransferase (C16:1) | H+ + Cis-hexadec-9-enoyl-[acyl-carrier protein] (n-C16:1) + Phosphate → Acyl carrier protein + Hexadecanoyl-phosphate (n-C16:1) | cytosol | - | WP_015076206.1 | -
Acylphosphatase (C16:1) | H2O + Hexadecanoyl-phosphate (n-C16:1) → 2 H+ + Hexadecenoate (n-C16:1) + Phosphate | cytosol | - | - | -
2-acyl-glycerophospho-ethanolamine acyltransferase (n-C16:1) | 2-Acyl-sn-glycero-3-phosphoethanolamine (n-C16:1) + ATP + Hexadecenoate (n-C16:1) → AMP + Phosphatidylethanolamine (dihexadec-9enoyl, n-C16:1) + Diphosphate | cytosol | - | - | -
Acyl-(acyl carrier protein):phosphate acyltransferase (C18:0) | H+ + Octadecanoyl-ACP (n-C18:0ACP) + Phosphate → Acyl carrier protein + Octadecanoyl-phosphate (n-C18:0) | cytosol | - | WP_015076206.1 | -
Acyl-phosphate:glycerol-3-phosphate acyltransferase (C18:0) | Glycerol 3-phosphate + Octadecanoyl-phosphate (n-C18:0) → 1-octadecanoyl-sn-glycerol 3-phosphate + H+ + Phosphate | cytosol | - | WP_010052907.1 | -
1-octadecanoyl-sn-glycerol 3-phosphate O-acyltransferase (n-C18:0) | 1-octadecanoyl-sn-glycerol 3-phosphate + Octadecanoyl-ACP (n-C18:0ACP) → Acyl carrier protein + 1,2-dioctadecanoyl-sn-glycerol 3-phosphate | cytosol | 2.3.1.51 | - | -
CDP-diacylglycerol synthetase (n-C18:0) | CTP + H+ + 1,2-dioctadecanoyl-sn-glycerol 3-phosphate → CDP-1,2-dioctadecanoylglycerol + Diphosphate | cytosol | 2.7.7.41 | WP_015076667.1 | -
Phosphatidylglycerol synthase (n-C18:0) | CDP-1,2-dioctadecanoylglycerol + Glycerol 3-phosphate → CMP + H+ + Phosphatidylglycerophosphate (dioctadecanoyl, n-C18:0) | cytosol | 2.7.8.5 | - | -
Phosphatidylserine syntase (n-C18:0) | CDP-1,2-dioctadecanoylglycerol + L-Serine → CMP + H+ + Phosphatidylserine (dioctadecanoyl, n-C18:0) | cytosol | 2.7.8.8 | - | -
Phosphatidylserine decarboxylase (n-C18:0) | H+ + Phosphatidylserine (dioctadecanoyl, n-C18:0) → CO2 + Phosphatidylethanolamine (dioctadecanoyl, n-C18:0) | cytosol | 4.1.1.65 | - | -
Acyl-(acyl carrier protein):phosphate acyltransferase (C18:1) | H+ + Cis-octadec-11-enoyl-[acyl-carrier protein] (n-C18:1) + Phosphate → Acyl carrier protein + Octadecanoyl-phosphate (n-C18:1) | cytosol | - | WP_015076206.1 | -
Acyl-phosphate:glycerol-3-phosphate acyltransferase (C18:1) | Glycerol 3-phosphate + Octadecanoyl-phosphate (n-C18:1) → 1-octadec-11-enoyl-sn-glycerol 3-phosphate + H+ + Phosphate | cytosol | - | WP_010052907.1 | -
1-octadec-7-enoyl-sn-glycerol 3-phosphate O-acyltransferase (n-C18:1) | 1-octadec-11-enoyl-sn-glycerol 3-phosphate + Cis-octadec-11-enoyl-[acyl-carrier protein] (n-C18:1) → Acyl carrier protein + 1,2-dioctadec-11-enoyl-sn-glycerol 3-phosphate | cytosol | 2.3.1.51 | - | -
CDP-diacylglycerol synthetase (n-C18:1) | CTP + H+ + 1,2-dioctadec-11-enoyl-sn-glycerol 3-phosphate → CDP-1,2-dioctadec-11-enoylglycerol + Diphosphate | cytosol | 2.7.7.41 | WP_015076667.1 | -
Phosphatidylserine syntase (n-C18:1) | CDP-1,2-dioctadec-11-enoylglycerol + L-Serine → CMP + H+ + Phosphatidylserine (dioctadec-11-enoyl, n-C18:1) | cytosol | 2.7.8.8 | - | -
Phosphatidylserine decarboxylase (n-C18:1) | H+ + Phosphatidylserine (dioctadec-11-enoyl, n-C18:1) → CO2 + Phosphatidylethanolamine (dioctadec-11-enoyl, n-C18:1) | cytosol | 4.1.1.65 | - | -
Phosphatidate phosphatase (n-C18:1) | H2O + 1,2-dioctadec-11-enoyl-sn-glycerol 3-phosphate → 1,2-Diacyl-sn-glycerol (dioctadec-11-enoyl, n-C18:1) + Phosphate | cytosol | - | - | -
Diacylglycerol kinase (n-C18:1) | 1,2-Diacyl-sn-glycerol (dioctadec-11-enoyl, n-C18:1) + ATP → ADP + H+ + 1,2-dioctadec-11-enoyl-sn-glycerol 3-phosphate | cytosol | - | QOS94_RS07640 or WP_015077161.1 | -
Aldose reductase (acetol) | Acetol + H+ + NADH → (R)-Propane-1,2-diol + NAD+ | cytosol | - | QOS94_RS15530 | -
Diacylglycerol kinase (n-C18:0) | 1,2-Diacyl-sn-glycerol (dioctadecanoyl, n-C18:0) + ATP → ADP + H+ + 1,2-dioctadecanoyl-sn-glycerol 3-phosphate | cytosol | - | QOS94_RS07640 or WP_015077161.1 | -
Lysophospholipase L2 (2-acylglycerophosphotidate, n-C18:1) | 2-octadec-11-enoyl-sn-glycerol 3-phosphate + H2O → Glycerol 3-phosphate + 2 H+ + Octadecenoate (n-C18:1) | cytosol | - | - | -
Glycerol-3-phosphate acyltransferase (C12:0) | Dodecanoyl-ACP (n-C12:0ACP) + Glycerol 3-phosphate → 1-dodecanoyl-sn-glycerol 3-phosphate + Acyl carrier protein | cytosol | 2.3.1.15 | WP_015076206.1 | -
Glycerol-3-phosphate acyltransferase (C18:0) | Glycerol 3-phosphate + Octadecanoyl-ACP (n-C18:0ACP) → 1-octadecanoyl-sn-glycerol 3-phosphate + Acyl carrier protein | cytosol | 2.3.1.15 | WP_010052907.1 or WP_015076206.1 | -
Glycerol-3-phosphate acyltransferase (C18:1) | Glycerol 3-phosphate + Cis-octadec-11-enoyl-[acyl-carrier protein] (n-C18:1) → 1-octadec-11-enoyl-sn-glycerol 3-phosphate + Acyl carrier protein | cytosol | 2.3.1.15 | WP_010052907.1 or WP_015076206.1 | -
Glycerol-3-phosphate dehydrogenase (NAD) | Glycerol 3-phosphate + NAD+ ⇌ Dihydroxyacetone phosphate + H+ + NADH | cytosol | 1.1.1.94 | WP_015077187.1 | -
Glycerol 3 phosphate dehydrogenase  menaquinone 7 | Glycerol 3-phosphate + Menaquinone 7 → Dihydroxyacetone phosphate + Menaquinol 7 | cytosol | - | WP_015075886.1 | -
Lysophospholipase L2 (2-acylglycerophosphoethanolamine, n-C12:0) | 2-Acyl-sn-glycero-3-phosphoethanolamine (n-C12:0) + H2O → Dodecanoate (n-C12:0) + Sn-Glycero-3-phosphoethanolamine + H+ | cytosol | - | - | -
Glycerophosphodiester phosphodiesterase (Glycerophosphoethanolamine) | Sn-Glycero-3-phosphoethanolamine + H2O → Ethanolamine + Glycerol 3-phosphate + H+ | cytosol | 3.1.4.46 | QOS94_RS12825 or WP_015076652.1 or WP_015077543.1 or WP_015077670.1 | -
Lysophospholipase L2 (2-acylglycerophosphoethanolamine, n-C18:0) | 2-Acyl-sn-glycero-3-phosphoethanolamine (n-C18:0) + H2O → Sn-Glycero-3-phosphoethanolamine + H+ + Octadecanoate (n-C18:0) | cytosol | 3.1.1.5 | - | -
Lysophospholipase L2 (2-acylglycerophosphoethanolamine, n-C18:1) | 2-Acyl-sn-glycero-3-phosphoethanolamine (n-C18:1) + H2O → Sn-Glycero-3-phosphoethanolamine + H+ + Octadecenoate (n-C18:1) | cytosol | - | - | -
Lysophospholipase L2 (2-acylglycerophosphoglycerol, n-C12:0) | 2-Acyl-sn-glycero-3-phosphoglycerol (n-C12:0) + H2O → Dodecanoate (n-C12:0) + Glycerophosphoglycerol + H+ | cytosol | - | - | -
Glycerophosphodiester phosphodiesterase (Glycerophosphoglycerol) | Glycerophosphoglycerol + H2O → Glycerol + Glycerol 3-phosphate + H+ | cytosol | 3.1.4.46 | QOS94_RS12825 or WP_015076652.1 or WP_015077543.1 or WP_015077670.1 | -
Lysophospholipase L2 (2-acylglycerophosphoglycerol, n-C18:0) | 2-Acyl-sn-glycero-3-phosphoglycerol (n-C18:0) + H2O → Glycerophosphoglycerol + H+ + Octadecanoate (n-C18:0) | cytosol | - | - | -
Phosphatidate phosphatase (periplasmic, n-C18:0) | H2O + 1,2-dioctadecanoyl-sn-glycerol 3-phosphate → 1,2-Diacyl-sn-glycerol (dioctadecanoyl, n-C18:0) + Phosphate | periplasm | - | - | -
Phosphatidylglycerol phosphate phosphatase (periplasm, n-C14:0) | H2O + Phosphatidylglycerophosphate (didodecanoyl, n-C12:0) → Phosphatidylglycerol (didodecanoyl, n-C12:0) + Phosphate | periplasm | 3.1.3.27 | - | -
Phospholipase A1 (phosphatidylglycerol, n-C12:0) (periplasm) | H2O + Phosphatidylglycerol (didodecanoyl, n-C12:0) → 2-Acyl-sn-glycero-3-phosphoglycerol (n-C12:0) + Dodecanoate (n-C12:0) + H+ | periplasm | - | - | -
Phosphatidylglycerol phosphate phosphatase (periplasm, n-C18:0) | H2O + Phosphatidylglycerophosphate (dioctadecanoyl, n-C18:0) → Phosphatidylglycerol (dioctadecanoyl, n-C18:0) + Phosphate | periplasm | 3.1.3.27 | - | -
Phospholipase A1 (phosphatidylglycerol, n-C18:0) (periplasm) | H2O + Phosphatidylglycerol (dioctadecanoyl, n-C18:0) → 2-Acyl-sn-glycero-3-phosphoglycerol (n-C18:0) + H+ + Octadecanoate (n-C18:0) | periplasm | - | - | -
Phospholipase A1 (phosphatidate, n-C18:1) (periplasm) | H2O + 1,2-dioctadec-11-enoyl-sn-glycerol 3-phosphate → 2-octadec-11-enoyl-sn-glycerol 3-phosphate + Octadecenoate (n-C18:1) | periplasm | - | - | -
Phospholipase A1 (phosphatidylethanolamine, n-C12:0) (periplasm) | H2O + Phosphatidylethanolamine (didodecanoyl, n-C12:0) → 2-Acyl-sn-glycero-3-phosphoethanolamine (n-C12:0) + Dodecanoate (n-C12:0) + H+ | periplasm | - | - | -
Phospholipase A1 (phosphatidylethanolamine, n-C14:0) (periplasm) | H2O + Phosphatidylethanolamine (ditetradecanoyl, n-C14:0) → 2-Acyl-sn-glycero-3-phosphoethanolamine (n-C14:0) + H+ + Tetradecanoate (n-C14:0) | periplasm | - | - | -
Phospholipase A1 (phosphatidylethanolamine, n-C16:0) (periplasm) | H2O + Phosphatidylethanolamine (dihexadecanoyl, n-C16:0) → 2-Acyl-sn-glycero-3-phosphoethanolamine (n-C16:0) + H+ + Hexadecanoate (n-C16:0) | periplasm | 3.1.1.32 | - | -
Phospholipase A1 (phosphatidylethanolamine, n-C16:1) (periplasm) | H2O + Phosphatidylethanolamine (dihexadec-9enoyl, n-C16:1) → 2-Acyl-sn-glycero-3-phosphoethanolamine (n-C16:1) + H+ + Hexadecenoate (n-C16:1) | periplasm | - | - | -
Phospholipase A1 (phosphatidylethanolamine, n-C18:0) (periplasm) | H2O + Phosphatidylethanolamine (dioctadecanoyl, n-C18:0) → 2-Acyl-sn-glycero-3-phosphoethanolamine (n-C18:0) + H+ + Octadecanoate (n-C18:0) | periplasm | 3.1.1.32 | - | -
Phospholipase A1 (phosphatidylethanolamine, n-C18:1) (periplasm) | H2O + Phosphatidylethanolamine (dioctadec-11-enoyl, n-C18:1) → 2-Acyl-sn-glycero-3-phosphoethanolamine (n-C18:1) + H+ + Octadecenoate (n-C18:1) | periplasm | - | - | -
Phospholipase A2 (phosphatidate, n-C14:1) (periplasm) | H2O + 1,2-ditetradec-7-enoyl-sn-glycerol 3-phosphate → 1-tetradec-7-enoyl-sn-glycerol 3-phosphate + H+ + Tetradecenoate (n-C14:1) | periplasm | 3.1.1.4 | - | -
Lysophospholipase L1 (2-acylglycerophosphotidate, n-C14:1) (periplasm) | 1-tetradec-7-enoyl-sn-glycerol 3-phosphate + H2O → Glycerol 3-phosphate + H+ + Tetradecenoate (n-C14:1) | periplasm | 3.1.1.5 | - | -

Genes: WP_015076206.1, QOS94_RS15530, WP_010052907.1, QOS94_RS07640, WP_015077161.1, WP_015076667.1, WP_015077187.1, WP_015075886.1, QOS94_RS12825, WP_015076652.1, WP_015077543.1, WP_015077670.1

Subsystem: Glycerophospholipid metabolism